MegaModel for ASV00175 from 6 GCFs (ModelSEED/ProjectNotebooks): Alanine and Aspartate Metabolism
Organism: an organism or community that the file does not name
4 reactions and 3 genes.
The model file names no subsystems; reactions are grouped by the subsystem or pathway that their identifiers have in BiGG, VMH, KEGG or MetaCyc, so a group may be only a fragment of its pathway.

reaction | equation | compartment | EC | gene rule | PMID
ALAR: Alanine Racemase | L-alanine <-> D-alanine | cytosol | 5.1.1.1 | Kytococcus_sedentarius_262_KSED__.RAST.CDS.1488 | -
ALAALA: D-alanine--D-alanine ligase (EC 6.3.2.4) | 2 D-alanine + ATP -> D-Alanyl-D-alanine + ADP + H+ + phosphate | cytosol | 6.3.2.4 | - | -
ASPT: L-aspartase | L-aspartate -> Fumarate + Ammonium | cytosol | 4.3.1.1 | Kytococcus_sedentarius_262_KSED__.RAST.CDS.487 | -
ASPTA: Aspartate Transaminase | 2-Oxoglutarate + L-aspartate <-> Oxaloacetate + L-glutamate | cytosol | 2.6.1.1 | Kytococcus_sedentarius_262_KSED__.RAST.CDS.696 | -

Genes: Kytococcus_sedentarius_262_KSED__.RAST.CDS.1488, Kytococcus_sedentarius_262_KSED__.RAST.CDS.487, Kytococcus_sedentarius_262_KSED__.RAST.CDS.696